Lactobacillus kitasatonis DSM 16761 = JCM 1039 (Tjmoutinho/Lactobacillus): Pyrimidine metabolism
Organism: Lactobacillus kitasatonis DSM 16761 = JCM 1039
36 reactions and 37 genes.
The model file names no subsystems; reactions are grouped by the subsystem or pathway that their identifiers have in BiGG, VMH, KEGG or MetaCyc, so a group may be only a fragment of its pathway.

- ATP + CMP + H+ ⇌ ADP + CDP in the cytosol. ATP:CMP phosphotransferase (EC 2.7.4.14, 2.7.4.25), encoded by 1423767_._3_._peg_._97.
- CDP + trdrd → H2O + dCDP + trdox in the cytosol. 2'-Deoxycytidine diphosphate:oxidized-thioredoxin 2'-oxidoreductase (EC 1.17.4.1), encoded by (1423767_._3_._peg_._1619 or 1423767_._3_._peg_._848) and (1423767_._3_._peg_._1620 or 1423767_._3_._peg_._847) and 1423767_._3_._peg_._1618.
- ATP + H+ + dCMP ⇌ ADP + dCDP in the cytosol. ATP:dCMP phosphotransferase (EC 2.7.4.14, 2.7.4.25), encoded by 1423767_._3_._peg_._97.
- NADPH + H+ + trdox ⇌ NADP + trdrd in the cytosol. NADPH:oxidized-thioredoxin oxidoreductase (EC 1.6.4.5, 1.8.1.9), encoded by 1423767_._3_._peg_._1769 or 1423767_._3_._peg_._545.
- CTP + trdrd → H2O + dCTP + trdox in the cytosol. 2'-Deoxyuridine 5'-triphosphate:oxydized-thioredoxin 2'-oxidoreductase (EC 1.17.4.2), encoded by 1423767_._3_._peg_._1541.
- UTP + trdrd → H2O + dUTP + trdox in the cytosol. 2'-Deoxyuridine 5'-triphosphate:oxydized-thioredoxin 2'-oxidoreductase (EC 1.17.4.2), encoded by 1423767_._3_._peg_._1541.
- H2O + dUTP → PPi + 2 H+ + dUMP in the cytosol. dUTP nucleotidohydrolase (EC 3.6.1.19, 3.6.1.23), encoded by 1423767_._3_._peg_._888.
- ATP + Deoxyuridine ⇌ ADP + H+ + dUMP in the cytosol. ATP:deoxyuridine 5'-phosphotransferase (EC 2.7.1.21), encoded by 1423767_._3_._peg_._1842.
- ATP + H+ + dUMP ⇌ ADP + dUDP in the cytosol. ATP:dUMP phosphotransferase (EC 2.7.4.4, 2.7.4.9), encoded by 1423767_._3_._peg_._1256.
- 5-10-Methylenetetrahydrofolate + dUMP → dTMP + Dihydrofolate in the cytosol. 5,10-Methylenetetrahydrofolate:dUMP C-methyltransferase (EC 2.1.1.45), encoded by 1423767_._3_._peg_._182.
- ATP + Thymidine ⇌ ADP + H+ + dTMP in the cytosol. ATP:thymidine 5'-phosphotransferase (EC 2.7.1.21), encoded by 1423767_._3_._peg_._1842.
- ATP + H+ + dTMP ⇌ ADP + dTDP in the cytosol. ATP:dTMP phosphotransferase (EC 2.7.4.12, 2.7.4.13, 2.7.4.9), encoded by 1423767_._3_._peg_._610.
- UDP + trdrd → H2O + dUDP + trdox in the cytosol. 2'-Deoxyuridine 5'-diphosphate:oxidized-thioredoxin 2'-oxidoreductase (EC 1.17.4.1), encoded by (1423767_._3_._peg_._1619 or 1423767_._3_._peg_._848) and (1423767_._3_._peg_._1620 or 1423767_._3_._peg_._847) and 1423767_._3_._peg_._1618.
- H2O + H+ + dCMP → NH3 + dUMP in the cytosol. dCMP aminohydrolase (EC 3.5.4.12), encoded by 1423767_._3_._peg_._1006.
- PRPP + Orotate → PPi + H+ + Orotidylic acid in the cytosol. Orotidine-5'-phosphate:diphosphate phospho-alpha-D-ribosyl-transferase (EC 2.4.2.10), encoded by 1423767_._3_._peg_._1208 or 1423767_._3_._peg_._295.
- H+ + Orotidylic acid → CO2 + UMP in the cytosol. orotidine-5'-phosphate carboxy-lyase (UMP-forming) (EC 4.1.1.23), encoded by 1423767_._3_._peg_._1209.
- GTP + Uridine ⇌ GDP + H+ + UMP in the cytosol. GTP:uridine 5'-phosphotransferase (EC 2.7.1.48), encoded by 1423767_._3_._peg_._356.
- ATP + H+ + UMP ⇌ ADP + UDP in the cytosol. ATP:UMP phosphotransferase (EC 2.7.4.14, 2.7.4.22, 2.7.4.4), encoded by 1423767_._3_._peg_._914 or 1423767_._3_._peg_._1256.
- ATP + Uridine ⇌ ADP + H+ + UMP in the cytosol. ATP:uridine 5'-phosphotransferase (EC 2.7.1.48), encoded by 1423767_._3_._peg_._356.
- ITP + Uridine ⇌ H+ + IDP + UMP in the cytosol. ITP:uridine 5'-phosphotransferase (EC 2.7.1.48), encoded by 1423767_._3_._peg_._356.
- ITP + Cytidine ⇌ CMP + H+ + IDP in the cytosol. ITP:cytidine 5'-phosphotransferase (EC 2.7.1.48), encoded by 1423767_._3_._peg_._97.
- H2O + S-Dihydroorotate ⇌ H+ + N-Carbamoyl-L-aspartate in the cytosol. (S)-Dihydroorotate amidohydrolase (EC 3.5.2.3), encoded by 1423767_._3_._peg_._1213.
- GTP + Cytidine ⇌ GDP + CMP + H+ in the cytosol. GTP:cytidine 5'-phosphotransferase (EC 2.7.1.-, 2.7.1.48), encoded by 1423767_._3_._peg_._356.
- H2O + 2',3'-Cyclic CMP → H+ + 3'-CMP in the cytosol. 2',3'-Cyclic CMP 3'-nucleotidohydrolase (EC 3.1.4.16), encoded by 1423767_._3_._peg_._110.
- H2O + 2',3'-Cyclic UMP → H+ + 3'-UMP in the cytosol. 2',3'-Cyclic UMP 3'-nucleotidohydrolase (EC 3.1.4.16), encoded by 1423767_._3_._peg_._110.
- H2O + ATP + L-Glutamine + UTP → ADP + Phosphate + L-Glutamate + CTP + 2 H+ in the cytosol. UTP:L-glutamine amido-ligase (ADP-forming) (EC 6.3.4.2), encoded by 1423767_._3_._peg_._985.
- ATP + NH3 + UTP ⇌ ADP + Phosphate + CTP + 2 H+ in the cytosol. UTP:ammonia ligase(ADP-forming) (EC 6.3.4.2), encoded by 1423767_._3_._peg_._985.
- H2O + 2 ATP + L-Glutamine + H2CO3 → 2 ADP + Phosphate + L-Glutamate + 2 H+ + Carbamoylphosphate in the cytosol. hydrogen-carbonate:L-glutamine amido-ligase (ADP-forming, carbamate-phosphorylating) (EC 6.3.5.5), encoded by (1423767_._3_._peg_._1214 or 1423767_._3_._peg_._1466) and (1423767_._3_._peg_._1215 or 1423767_._3_._peg_._1465).
- L-Aspartate + Carbamoylphosphate → Phosphate + H+ + N-Carbamoyl-L-aspartate in the cytosol. Carbamoyl-phosphate:L-aspartate carbamoyltransferase (EC 2.1.3.2), encoded by 1423767_._3_._peg_._1212.
- ATP + Cytidine ⇌ ADP + CMP + H+ in the cytosol. ATP:cytidine 5'-phosphotransferase (EC 2.7.1.-, 2.7.1.213, 2.7.1.48), encoded by 1423767_._3_._peg_._356.
- UTP + Cytidine ⇌ UDP + CMP + H+ in the cytosol. UTP:cytidine 5'-phosphotransferase (EC 2.7.1.48), encoded by 1423767_._3_._peg_._356.
- H2O + H+ + Deoxycytidine → NH3 + Deoxyuridine in the cytosol. Deoxycytidine aminohydrolase (EC 3.5.4.14, 3.5.4.5), encoded by 1423767_._3_._peg_._1248.
- H2O + H+ + Cytidine → NH3 + Uridine in the cytosol. Cytidine aminohydrolase (EC 3.5.4.5), encoded by 1423767_._3_._peg_._1248.
- Phosphate + Uridine ⇌ Uracil + Ribose 1-phosphate in the cytosol. Uridine:phosphate alpha-D-ribosyltransferase (EC 2.4.2.2, 2.4.2.3), encoded by 1423767_._3_._peg_._1425 or 1423767_._3_._peg_._1427.
- Uracil + ribose-5-phosphate → H2O + Pseudouridine 5'-phosphate in the cytosol. uracil hydro-lyase (adding D-ribose 5-phosphate;pseudouridine-5'-phosphate-forming) (EC 3.2.-.-, 4.2.1.70), encoded by 1423767_._3_._peg_._100 and 1423767_._3_._peg_._1467 and 1423767_._3_._peg_._1869.
- Uracil + PRPP → PPi + H+ + UMP in the cytosol. UMP:diphosphate phospho-alpha-D-ribosyltransferase (EC 2.4.2.9), encoded by (1423767_._3_._peg_._1211 or 1423767_._3_._peg_._26) and 1423767_._3_._peg_._1846.